Reactions with no subsystem in Collinsella aerofaciens (part 1 of 2)
Subsystem of 74426.0 (lanl/friendlyNets), a genome-scale metabolic model of Collinsella aerofaciens. It holds 186 reactions and 155 genes.

1. isohexadecanoyl-lipoteichoic acid synthesis (n=24), linked, unsubstituted, EC 2.7.8.12
   24 CDPglycerol + Diglucosyl-1,2 diisohexadecanoylglycerol <-> Isohexadecanoyllipoteichoic acid (n=24), linked, unsubstituted + 24 CMP + 24 H+  (cytosol)
   Genes: WP_217495613.1

2. isohexadecanoyl-lipoteichoic acid synthesis (n=24), linked, N-acetylglucosamine substituted, EC 2.7.8.-
   24 UDP-N-acetylglucosamine + Isohexadecanoyllipoteichoic acid (n=24), linked, unsubstituted <-> Isohexadecanoyllipoteichoic acid (n=24), linked, N-acetyl-D-glucosamine + 24 UDP  (cytosol)
   Genes: WP_138112821.1

3. DNA replication
   -> DNA replication  (cytosol)
   Genes: WP_138112371.1 or ((WP_138113928.1 or WP_138113345.1) and WP_175406136.1 and WP_006235830.1 and WP_138112934.1 and WP_138112574.1 and WP_022094340.1 and WP_254668709.1 and WP_138112654.1 and WP_229107758.1 and WP_138112572.1 and WP_138113611.1 and WP_138112387.1 and WP_138113337.1 and WP_175406104.1)

4. biomass
   0.00719528 Siroheme + 0.0251172 Phosphatidylglycerol dioctadecanoyl + 0.00719528 Sulfate + 0.00309563 Stearoyllipoteichoic acid (n=24), linked, glucose substituted + 0.0251172 phosphatidylethanolamine dioctadecanoyl + 0.00719528 Heme + 0.00719528 Putrescine + 0.0251172 Stearoylcardiolipin (B. subtilis) + 0.00719528 Spermidine + 0.00309563 tcam + 0.00719528 Ca2+ + 0.00719528 GSH + 0.00719528 Zn2+ + 0.00309563 Stearoyllipoteichoic acid (n=24), linked, D-alanine substituted + 0.00719528 2-Demethylmenaquinone 8 + 0.0116907 dGTP + 0.00719528 S-Adenosyl-L-methionine + 0.409331 Glycine + 0.176189 L-Phenylalanine + RNA transcription + Protein biosynthesis + 0.161028 L-Proline + 0.00719528 Calomide + 0.00719528 Mn2+ + 0.00719528 Tetrahydrofolate + 0.00719528 FAD + 0.0544956 L-Tryptophan + 0.0151845 TTP + 0.0424026 GTP + 0.00309563 glycerol teichoic acid (n=45), linked, unsubstituted + 0.11104 L-Tyrosine + 0.186842 L-Threonine + 0.00309563 Stearoyllipoteichoic acid (n=24), linked, unsubstituted + 0.267561 L-Alanine + 0.0261242 CTP + 0.261005 L-Glutamine + 41.2914 ATP + 0.00719528 NADP + 0.056954 L-Cysteine + 0.00719528 Fe2+ + 0.00719528 BIOT + 0.193398 L-Arginine + 0.34746 L-Leucine + 0.00719528 UDP-N-acetylglucosamine + 0.00719528 CoA + 0.00719528 ACP + 0.00309563 Stearoyllipoteichoic acid (n=24), linked, N-acetyl-D-glucosamine + 0.148326 L-Aspartate + 0.00719528 TPP + 0.00309563 glycerol teichoic acid (n=45), linked, D-ala substituted + 0.00719528 Mg + 0.00309563 Bactoprenyl diphosphate + 0.00719528 NAD + DNA replication + 0.261005 L-Glutamate + 0.00309563 Peptidoglycan polymer (n subunits) + 0.0151845 dATP + 0.00719528 FMN + 0.00719528 K+ + 0.216753 L-Serine + 0.00719528 Menaquinone 8 + 0.307716 L-Valine + 0.148326 L-Asparagine + 41.257 H+ + 0.0819482 L-Histidine + 0.113498 L-Methionine + 0.00719528 Cl- + 0.0116907 dCTP + 0.00719528 Riboflavin + 0.270429 L-Isoleucine + 0.0282247 UTP + 0.00719528 5-Methyltetrahydrofolate + 0.00719528 fe3 + 0.323695 L-Lysine + 0.00719528 10-Formyltetrahydrofolate + 0.00309563 glycerol teichoic acid (n=45), linked, glucose substituted + 0.00719528 Ubiquinone-8 + 0.00719528 Co2+ + 0.00719528 Cu2+ + 0.00719528 Pyridoxal phosphate -> Biomass + 0.00719528 Cobinamide + 41.2498 Phosphate + 0.00719528 apo-ACP + 0.00719528 Dimethylbenzimidazole + 41.257 ADP + 0.0123825 Peptidoglycan polymer (n-1 subunits) + 45.354 H2O + 0.184897 PPi  (cytosol)

5. Teichoic acid (glucose substituted) export, EC 3.6.3.40
   Prenol-45n teichoic acid-glucose substituted + Peptidoglycan polymer (n-1 subunits) <-> glycerol teichoic acid (n=45), linked, glucose substituted + H+ + Undecaprenylphosphate  (cytosol)
   Genes: WP_006236046.1

6. Teichoic acid (unsubstituted) export, EC 3.6.3.40
   Prenol-45n teichoic acid + Peptidoglycan polymer (n-1 subunits) <-> glycerol teichoic acid (n=45), linked, unsubstituted + H+ + Undecaprenylphosphate  (cytosol)
   Genes: WP_006236046.1

7. Teichoic acid (D-alanine substituted) export, EC 3.6.3.40
   Prenol-45n teichoic acid-alanine substituted + Peptidoglycan polymer (n-1 subunits) <-> glycerol teichoic acid (n=45), linked, D-ala substituted + H+ + Undecaprenylphosphate  (cytosol)
   Genes: WP_006236046.1

8. Peptidoglycan subunit synthesis
   Undecaprenyl-diphospho-N-acetylmuramoyl--N-acetylglucosamine-L-ala-D-glu-meso-2-6-diaminopimeloyl-D-ala-D-ala + Peptidoglycan polymer (n-1 subunits) <-> Bactoprenyl diphosphate + Peptidoglycan polymer (n subunits)  (cytosol)
   Genes: WP_138113020.1

9. aminopeptidase, EC 3.4.13.18
   gly-asp-L + H2O <-> Glycine + L-Aspartate  (cytosol)
   Genes: WP_138112424.1 or WP_138112290.1 or WP_138113239.1 or WP_006235270.1

10. Gly-Phe aminopeptidase, EC 3.4.11.2
   Gly-Phe + H2O <-> L-Phenylalanine + Glycine  (cytosol)
   Genes: WP_138112424.1 or WP_138112290.1 or WP_138113239.1 or WP_006235270.1

11. aminopeptidase, EC 3.4.13.18
   H2O + L-alanylglycine <-> L-Alanine + Glycine  (cytosol)
   Genes: WP_138112424.1 or WP_138112290.1 or WP_138113239.1 or WP_006235270.1

12. Gly-Try aminopeptidase, EC 3.4.11.2
   Gly-Tyr + H2O <-> Glycine + L-Tyrosine  (cytosol)
   Genes: WP_138112424.1 or WP_138112290.1 or WP_138113239.1 or WP_006235270.1

13. aminopeptidase, EC 3.4.13.18
   Gly-Gln + H2O <-> Glycine + L-Glutamine  (cytosol)
   Genes: WP_138112424.1 or WP_138112290.1 or WP_138113239.1 or WP_006235270.1

14. Gly-Cys aminopeptidase, EC 3.4.11.2
   Gly-Cys + H2O <-> Glycine + L-Cysteine  (cytosol)
   Genes: WP_138112424.1 or WP_138112290.1 or WP_138113239.1 or WP_006235270.1

15. methionyl aminopeptidase
   gly-glu-L + H2O <-> L-Glutamate + Glycine  (cytosol)
   Genes: WP_138112424.1 or WP_138112290.1 or WP_138113239.1 or WP_006235270.1

16. 10-Formyltetrahydrofolate:L-glutamate ligase (ADP-forming), EC 6.3.2.12, 6.3.2.17
   10-Formyltetrahydrofolate + ATP + L-Glutamate -> Phosphate + 10-Formyl-THF-L-glutamate + ADP + H+  (cytosol)
   Genes: WP_138112288.1 and WP_138112288.1

17. methionyl aminopeptidase
   H2O + ala-L-glu-L <-> L-Glutamate + L-Alanine  (cytosol)
   Genes: WP_138112424.1 or WP_138112290.1 or WP_138113239.1 or WP_006235270.1

18. methionyl aminopeptidase
   H2O + ala-L-Thr-L <-> L-Threonine + L-Alanine  (cytosol)
   Genes: WP_138112424.1 or WP_138112290.1 or WP_138113239.1 or WP_006235270.1

19. aminopeptidase, EC 3.4.13.18
   Ala-Gln + H2O <-> L-Alanine + L-Glutamine  (cytosol)
   Genes: WP_138112424.1 or WP_138112290.1 or WP_138113239.1 or WP_006235270.1

20. aminopeptidase, EC 3.4.13.18
   H2O + ala-L-asp-L <-> L-Alanine + L-Aspartate  (cytosol)
   Genes: WP_138112424.1 or WP_138112290.1 or WP_138113239.1 or WP_006235270.1

21. aminopeptidase, EC 3.4.13.18
   Ala-His + H2O <-> L-Alanine + L-Histidine  (cytosol)
   Genes: WP_138112424.1 or WP_138112290.1 or WP_138113239.1 or WP_006235270.1

22. methionyl aminopeptidase
   met-L-ala-L + H2O + H+ <-> L-Alanine + L-Methionine  (cytosol)
   Genes: WP_138112424.1 or WP_138112290.1 or WP_138113239.1 or WP_006235270.1

23. aminopeptidase, EC 3.4.13.18
   H2O + Gly-Met <-> Glycine + L-Methionine  (cytosol)
   Genes: WP_138112424.1 or WP_138112290.1 or WP_138113239.1 or WP_006235270.1

24. Gly-Leu aminopeptidase, EC 3.4.11.2
   Gly-Leu + H2O <-> Glycine + L-Leucine  (cytosol)
   Genes: WP_138112424.1 or WP_138112290.1 or WP_138113239.1 or WP_006235270.1

25. methionyl aminopeptidase
   H2O + gly-asn-L <-> Glycine + L-Asparagine  (cytosol)
   Genes: WP_138112424.1 or WP_138112290.1 or WP_138113239.1 or WP_006235270.1

26. 1-tetradecanoyl-sn-glycerol 3-phosphate O-acyltransferase (n-C14:0), EC 2.3.1.51
   Myristoyl-ACP + 1-tetradecanoyl-sn-glycerol 3-phosphate + H+ -> ACP + 1,2-ditetradecanoyl-sn-glycerol 3-phosphate  (cytosol)
   Genes: WP_138112580.1

27. acyl-[acyl-carrier-protein] synthetase  (n-C16:1), EC 6.2.1.20
   hexadecenoate + ATP + ACP -> Hexadecenoyl-ACP + PPi + AMP + 2 H+  (cytosol)
   Genes: WP_006235019.1 or WP_055286398.1

28. laurate-[acyl-carrier-protein] ligase, EC 6.2.1.20
   ddca + ATP + ACP -> PPi + AMP + H+ + Dodecanoyl-ACP  (cytosol)
   Genes: WP_006235019.1 or WP_055286398.1

29. glycerol-3-phosphate acyltransferase (C12:0), EC 2.3.1.15
   Glycerol-3-phosphate + Dodecanoyl-ACP -> 1-dodecanoyl-sn-glycerol 3-phosphate + ACP  (cytosol)
   Genes: WP_006235019.1 or WP_055286398.1

30. acyl-[acyl-carrier-protein] synthetase  (n-C14:1), EC 6.2.1.20
   tetradecenoate + ATP + ACP -> PPi + AMP + 2 H+ + Tetradecenoyl-ACP  (cytosol)
   Genes: WP_006235019.1 or WP_055286398.1

31. glycerol-3-phosphate acyltransferase (C14:1), EC 2.3.1.15
   Tetradecenoyl-ACP + 2 H+ + Glycerol-3-phosphate -> 1-tetradec-7-enoyl-sn-glycerol 3-phosphate + ACP  (cytosol)
   Genes: WP_006235019.1 or WP_055286398.1

32. CDP-diacylglycerol synthetase (n-C14:0), EC 2.7.7.41
   CTP + 1,2-ditetradecanoyl-sn-glycerol 3-phosphate -> PPi + H+ + CDP-1,2-ditetradecanoylglycerol  (cytosol)
   Genes: WP_254668716.1

33. Phosphatidylglycerol synthase (n-C14:0), EC 2.7.8.5
   CDP-1,2-ditetradecanoylglycerol + Glycerol-3-phosphate <-> Phosphatidylglycerophosphate ditetradecanoyl + CMP  (cytosol)
   Genes: WP_229028279.1

34. diacylglycerol kinase (n-C14:1), EC 2.7.1.107
   1,2-Diacyl-sn-glycerol ditetradec-7-enoyl + ATP -> 1,2-ditetradec-7-enoyl-sn-glycerol 3-phosphate + ADP  (cytosol)
   Genes: WP_099431794.1

35. CDP-diacylglycerol synthetase (n-C14:1), EC 2.7.7.41
   CTP + 1,2-ditetradec-7-enoyl-sn-glycerol 3-phosphate -> CDP-1,2-ditetradec-7-enoylglycerol + PPi + H+  (cytosol)
   Genes: WP_254668716.1

36. Phosphatidylglycerol synthase (n-C14:1), EC 2.7.8.5
   Glycerol-3-phosphate + CDP-1,2-ditetradec-7-enoylglycerol <-> Phosphatidylglycerophosphate ditetradec-7-enoyl + CMP  (cytosol)
   Genes: WP_229028279.1

37. anteisoheptadecanoyl-Diacylglycerol kinase, EC 2.7.1.107
   1,2-Dianteisoheptadecanoyl-sn-glycerol + ATP <-> 1,2-dianteisoheptadecanoyl-sn-glycerol 3-phosphate + ADP  (cytosol)
   Genes: WP_099431794.1

38. anteisoheptadecanoyl-phosphatidate cytidylyltransferase, EC 2.7.7.41
   CTP + 1,2-dianteisoheptadecanoyl-sn-glycerol 3-phosphate -> CDP-1,2-dianteisoheptadecanoylglycerol + PPi + H+  (cytosol)
   Genes: WP_254668716.1

39. anteisoheptadecanoyl-CDPdiacylglycerol:sn-glycerol-3-phosphate 3-phosphatidyltransferase, EC 2.7.8.5
   Glycerol-3-phosphate + CDP-1,2-dianteisoheptadecanoylglycerol <-> Dianteisoheptadecanoylphosphatidylglycerophosphate + CMP  (cytosol)
   Genes: WP_229028279.1

40. O3-acetyl-L-serine:thiosulfate 2-amino-2-carboxyethyltransferase (reducing, L-cysteine-forming), EC 2.5.1.47, 2.5.1.49
   H2S2O3 + O-Acetyl-L-serine + trdrd -> Acetate + Sulfite + H+ + L-Cysteine + trdox  (cytosol)
   Genes: WP_055310201.1

41. 13-methyl-3-oxo-tetra-decanoyl-ACP:NADP+ oxidoreductase, EC 1.1.1.0
   13-methyl-3-oxo-tetra-decanoyl-ACP + NADPH + H+ <-> 13-methyl-3-hydroxy-tetra-decanoyl-ACP + NADP  (cytosol)
   Genes: WP_138111790.1

42. 13-methyl-3-hydroxy-tetra-decanoyl-ACP hydro-lyase, EC 4.2.1.0
   13-methyl-3-hydroxy-tetra-decanoyl-ACP <-> 13-methyl-trans-tetra-dec-2-enoyl-ACP + H2O  (cytosol)
   Genes: WP_022094192.1

43. 8-methyl-3-oxo-nonanoyl-ACP:NADP+ oxidoreductase, EC 1.1.1.0
   8-methyl-3-oxo-nonanoyl-ACP + NADPH + H+ <-> 8-methyl-3-hydroxy-nonanoyl-ACP + NADP  (cytosol)
   Genes: WP_138111790.1

44. NAD kinase (dTTP), EC 2.7.1.23
   TTP + NAD -> dTDP + NADP + H+  (cytosol)
   Genes: WP_035138200.1

45. methionyl aminopeptidase
   gly-pro-L + H2O -> L-Proline + Glycine  (cytosol)
   Genes: WP_138112424.1 or WP_138112290.1 or WP_138113239.1 or WP_006235270.1

46. lactate oxidation, EC 1.1.2.3
   L-Lactate + Ubiquinone-8 -> Ubiquinol-8 + Pyruvate  (cytosol)
   Genes: WP_138113910.1 or WP_006234343.1

47. UTP:pyruvate 2-O-phosphotransferase, EC 2.7.1.40
   UTP + Pyruvate -> UDP + Phosphoenolpyruvate + H+  (cytosol)
   Genes: WP_138113958.1

48. pyruvate ferredoxin oxidoreductase, EC 1.2.7.1
   Reducedferredoxin + CO2 + Acetyl-CoA + H+ <-> Oxidizedferredoxin + CoA + Pyruvate  (cytosol)
   Genes: WP_138113865.1

49. CTP:pyruvate 2-O-phosphotransferase, EC 2.7.1.40
   Pyruvate + CTP -> Phosphoenolpyruvate + H+ + CDP  (cytosol)
   Genes: WP_138113958.1

50. isopentadecanoyl-Diacylglycerol kinase, EC 2.7.1.107
   1,2-Diisopentadecanoyl-sn-glycerol + ATP <-> 1,2-diisopentadecanoyl-sn-glycerol 3-phosphate + ADP  (cytosol)
   Genes: WP_099431794.1

51. isopentadecanoyl-phosphatidate cytidylyltransferase, EC 2.7.7.41
   CTP + 1,2-diisopentadecanoyl-sn-glycerol 3-phosphate -> PPi + H+ + CDP-1,2-diisopentadecanoylglycerol  (cytosol)
   Genes: WP_254668716.1

52. isopentadecanoyl-CDPdiacylglycerol:sn-glycerol-3-phosphate 3-phosphatidyltransferase, EC 2.7.8.5
   Glycerol-3-phosphate + CDP-1,2-diisopentadecanoylglycerol <-> Diisopentadecanoylphosphatidylglycerophosphate + CMP  (cytosol)
   Genes: WP_229028279.1

53. diacylglycerol kinase (n-C18:1), EC 2.7.1.107
   1,2-Diacyl-sn-glycerol dioctadec-11-enoyl + ATP <-> 1,2-dioctadec-11-enoyl-sn-glycerol 3-phosphate + ADP  (cytosol)
   Genes: WP_099431794.1

54. CDP-diacylglycerol synthetase (n-C18:1), EC 2.7.7.41
   CTP + 1,2-dioctadec-11-enoyl-sn-glycerol 3-phosphate -> PPi + H+ + CDP-1,2-dioctadec-11-enoylglycerol  (cytosol)
   Genes: WP_254668716.1

55. Phosphatidylglycerol synthase (n-C18:1), EC 2.7.8.5
   CDP-1,2-dioctadec-11-enoylglycerol + Glycerol-3-phosphate <-> Phosphatidylglycerophosphate dioctadec-11-enoyl + CMP  (cytosol)
   Genes: WP_229028279.1

56. diacylglycerol kinase (n-C16:0), EC 2.7.1.107
   1,2-Diacyl-sn-glycerol dihexadecanoyl + ATP -> 1,2-dihexadecanoyl-sn-glycerol 3-phosphate + ADP  (cytosol)
   Genes: WP_099431794.1

57. CDP-diacylglycerol synthetase (n-C16:0), EC 2.7.7.41
   CTP + 1,2-dihexadecanoyl-sn-glycerol 3-phosphate -> PPi + H+ + CDP-1,2-dihexadecanoylglycerol  (cytosol)
   Genes: WP_254668716.1

58. Phosphatidylglycerol synthase (n-C16:0), EC 2.7.8.5
   CDP-1,2-dihexadecanoylglycerol + Glycerol-3-phosphate <-> Phosphatidylglycerophosphate dihexadecanoyl + CMP  (cytosol)
   Genes: WP_229028279.1

59. 4-methyl-3-oxo-pentanoyl-ACP:NADP+ oxidoreductase, EC 1.1.1.0
   4-methyl-3-oxo-pentanoyl-ACP + NADPH + H+ <-> 4-methyl-3-hydroxy-pentanoyl-ACP + NADP  (cytosol)
   Genes: WP_138111790.1

60. 10-methyl-3-oxo-undecanoyl-ACP:NADP+ oxidoreductase, EC 1.1.1.0
   10-methyl-3-oxo-undecanoyl-ACP + NADPH + H+ <-> 10-methyl-3-hydroxy-undecanoyl-ACP + NADP  (cytosol)
   Genes: WP_138111790.1

61. 5-methyl-3-oxo-hexanoyl-ACP:NADP+ oxidoreductase, EC 1.1.1.0
   5-methyl-3-oxo-hexanoyl-ACP + NADPH + H+ <-> 5-methyl-3-hydroxy-hexanoyl-ACP + NADP  (cytosol)
   Genes: WP_138111790.1

62. isoheptadecanoyl-lipoteichoic acid synthesis (n=24), linked, unsubstituted, EC 2.7.8.12
   Diglucosyl-1,2 diisoheptadecanoylglycerol + 24 CDPglycerol <-> Isoheptadecanoyllipoteichoic acid (n=24), linked, unsubstituted + 24 CMP + 24 H+  (cytosol)
   Genes: WP_217495613.1

63. Undecaprenyl-diphospho-N-acetylmuramoyl-(N-acetylglucosamine)-, EC 6.3.1.2
   Undecaprenyl-diphospho-N-acetylmuramoyl-(N-acetylglucosamine)-L-alanyl-D-glutamyl-L-lysyl-D-alanyl-D-alanine + ATP + NH3 -> Undecaprenyl-diphospho-N-acetylmuramoyl-(N-acetylglucosamine)-L-alanyl-D-glutaminyl-L-lysyl-D-alanyl-D-alanine + ADP + Phosphate + H+  (cytosol)
   Genes: WP_138114113.1

64. guanylate kinase (GMP:dATP)
   dATP + H+ + GMP <-> dADP + GDP  (cytosol)
   Genes: WP_006236131.1

65. RNA transcription
   -> RNA transcription  (cytosol)
   Genes: (WP_199408987.1 or WP_175406066.1) and WP_138112385.1 and WP_138112373.1 and WP_006235276.1 and (WP_199408987.1 or WP_175406066.1) and WP_006234042.1

66. murein D,D-carboxypeptidase (murein5p4p) (periplasm), EC 3.4.16.4
   two linked disacharide pentapeptide and tetrapeptide murein units (uncrosslinked, middle of chain) + H2O <-> D-Alanine + two linked disacharide tetrapeptide murein units (uncrosslinked, middle of chain)  (cytosol)
   Genes: WP_175406111.1 or WP_138111710.1

67. murein D,D-carboxypeptidase (murein5px4p) (periplasm), EC 3.4.16.4
   two disacharide linked murein units, pentapeptide crosslinked tetrapeptide (A2pm->D-ala) (middle of chain) + H2O <-> D-Alanine + two disacharide linked murein units, tetrapeptide corsslinked tetrapeptide (A2pm->D-ala) (middle of chain)  (cytosol)
   Genes: WP_175406111.1 or WP_138111710.1

68. D-alanine-poly(phosphoribitol) ligase, EC 6.1.1.13
   45 ATP + 45 D-Alanine + Prenol-45n teichoic acid -> 45 PPi + 45 AMP + 90 H+ + Prenol-45n teichoic acid-alanine substituted  (cytosol)

69. stearoyl-lipoteichoic acid synthesis (n=24), unlinked, D-alanine substituted
   24 ATP + 24 D-Alanine + Stearoyllipoteichoic acid (n=24), linked, unsubstituted -> 24 PPi + 24 AMP + 48 H+ + Stearoyllipoteichoic acid (n=24), linked, D-alanine substituted  (cytosol)

70. murein D,D-endopeptidase (murein4px4p) (periplasm)
   two disacharide linked murein units, tetrapeptide corsslinked tetrapeptide (A2pm->D-ala) (middle of chain) + H2O <-> two linked disacharide tetrapeptide murein units (uncrosslinked, middle of chain)  (cytosol)
   Genes: WP_175406111.1 or WP_138111710.1

71. 3-hydroxyacyl-[acyl-carrier-protein] dehydratase (n-C18:1), EC 4.2.1.61
   (R)-3-hydroxy-cis-vacc-11-enoyl-[acyl-carrier protein] <-> trans-3-cis-11-vacceoyl-[acyl-carrier protein] + H2O  (cytosol)
   Genes: WP_022094192.1

72. 7-methyl-3-oxo-octanoyl-ACP:NADP+ oxidoreductase, EC 1.1.1.0
   7-methyl-3-oxo-octanoyl-ACP + NADPH + H+ <-> NADP + 7-methyl-3-hydroxy-octanoyl-ACP  (cytosol)
   Genes: WP_138111790.1

73. 7-methyl-3-hydroxy-octanoyl-ACP hydro-lyase, EC 4.2.1.0
   7-methyl-3-hydroxy-octanoyl-ACP <-> 7-methyl-trans-oct-2-enoyl-ACP + H2O  (cytosol)
   Genes: WP_022094192.1

74. aldehyde dehydrogenase (aminoacetaldehyde, NAD)
   Aminoacetaldehyde + H2O + NAD -> NADH + Glycine + 2 H+  (cytosol)
   Genes: WP_138111938.1 or WP_138111901.1

75. aminopeptidase, EC 3.4.13.18
   Ala-Leu + H2O -> L-Alanine + L-Leucine  (cytosol)
   Genes: WP_138112424.1 or WP_138112290.1 or WP_138113239.1 or WP_006235270.1

76. isotetradecanoyl-lipoteichoic acid synthesis (n=24), linked, unsubstituted, EC 2.7.8.12
   Diglucosyl-1,2 diisotetradecanoylglycerol + 24 CDPglycerol <-> Isotetradecanoyllipoteichoic acid (n=24), linked, unsubstituted + 24 CMP + 24 H+  (cytosol)
   Genes: WP_217495613.1

77. isotetradecanoyl-lipoteichoic acid synthesis (n=24), linked, N-acetylglucosamine substituted, EC 2.7.8.-
   24 UDP-N-acetylglucosamine + Isotetradecanoyllipoteichoic acid (n=24), linked, unsubstituted <-> Isotetradecanoyllipoteichoic acid (n=24), linked, N-acetyl-D-glucosamine + 24 UDP  (cytosol)
   Genes: WP_138112821.1

78. Protein biosynthesis
   -> Protein biosynthesis  (cytosol)
   Genes: WP_006235599.1 or WP_006235005.1 or (WP_117640032.1 and WP_022094894.1 and WP_138113980.1 and WP_138112699.1 and WP_006235829.1 and WP_138113139.1 and WP_006235004.1 and WP_138113074.1 and WP_006236075.1 and WP_006235266.1 and WP_006235264.1 and WP_055285135.1 and WP_022094280.1 and WP_006234421.1 and WP_138112300.1 and WP_022094275.1 and WP_022094634.1 and WP_117583379.1 and WP_022094017.1 and WP_006234422.1 and WP_006235035.1 and WP_022094184.1 and WP_138114175.1 and WP_022094635.1 and WP_035137484.1 and WP_138112287.1 and WP_035137437.1 and WP_138112803.1 and WP_006235041.1 and WP_138114178.1 and WP_019127408.1 and WP_138113615.1 and WP_138112823.1 and WP_006235033.1 and WP_040358775.1 and WP_006235260.1 and WP_138112405.1 and WP_006235267.1 and WP_138112692.1 and WP_006235032.1 and WP_138112361.1 and WP_022093895.1 and WP_138112418.1 and WP_006235037.1 and WP_138112499.1 and WP_022094714.1 and WP_006235040.1 and WP_022094749.1 and WP_022093892.1 and WP_006235263.1 and WP_006236091.1 and WP_055285210.1 and WP_006235262.1 and (WP_035137032.1 or WP_006235831.1) and WP_006363204.1 and WP_006235013.1 and WP_138113946.1 and WP_035138510.1 and WP_022094279.1 and WP_055287451.1 and WP_006235275.1 and WP_138112493.1 and WP_138113008.1 and WP_022094725.1 and WP_006235012.1 and WP_022094464.1 and WP_006235274.1 and WP_006235036.1 and WP_138113990.1 and WP_006235039.1 and WP_035138585.1 and WP_006235043.1) or WP_022093893.1

79. 14-methyl-3-oxo-pentadecanoyl-ACP:NADP+ oxidoreductase, EC 1.1.1.0
   14-methyl-3-oxo-pentadecanoyl-ACP + NADPH + H+ <-> 14-methyl-3-hydroxy-pentadecanoyl-ACP + NADP  (cytosol)
   Genes: WP_138111790.1

80. polyphosphate kinase, EC 2.7.4.1
   ATP + Phosphate <-> ADP + PPi  (cytosol)
   Genes: WP_254668693.1

81. dTDP-6-deoxy-L-mannose:NADP+ 4-oxidoreductase, EC 1.1.1.133
   GDP-L-rhamnose + NADP <-> GDP-4-oxo-L-rhamnose + NADPH + H+  (cytosol)
   Genes: WP_138112737.1 or WP_138112308.1

82. 6-methyl-3-oxo-octanoyl-ACP:NADP+ oxidoreductase, EC 1.1.1.0
   6-methyl-3-oxo-octanoyl-ACP + NADPH + H+ <-> NADP + 6-methyl-3-hydroxy-octanoyl-ACP  (cytosol)
   Genes: WP_138111790.1

83. 6-methyl-3-hydroxy-octanoyl-ACP hydro-lyase, EC 4.2.1.0
   6-methyl-3-hydroxy-octanoyl-ACP <-> 6-methyl-trans-oct-2-enoyl-ACP + H2O  (cytosol)
   Genes: WP_022094192.1